AGORA2 Salmonella enterica subsp enterica serovar Agona str 23 F 01: Tetrahydrobiopterin metabolism
Organism: Salmonella enterica subsp enterica serovar Agona str 23 F 01
3 reactions and 2 genes.

1. 6, 7-Dihydropteridine Reductase (DHPR), EC 1.5.1.34
   6,7-dihydrobiopterin + H+ + NADH -> NAD+ + 5,6,7,8-tetrahydrobiopterin  (cytosol)
   Genes: SA23_RS16660
   MetaNetX MNXR97436

2. GTP Cyclohydrolase I (GTPCI), EC 3.5.4.16
   GTP + H2O -> 7,8-dihydroneopterin 3-triphosphate(4-) + Formate + H+  (cytosol)
   Genes: 1265639.3.4044_1.peg
   Rhea 17476; KEGG R00424; MetaNetX MNXR100453

3. NADPH:6, 7-Dihydropteridine Oxidoreductase Ec:1.5.1.34 (r0398)
   6,7-dihydrobiopterin + H+ + NADPH -> NADP+ + 5,6,7,8-tetrahydrobiopterin  (cytosol)
   Genes: SA23_RS16660
   MetaNetX MNXR105334